# Phenylalanine metabolism - Klebsiella pneumoniae subsp. pneumoniae KPNIH32
KEGG pathway kpg00360
Organism: Klebsiella pneumoniae subsp. pneumoniae KPNIH32 (Prokaryotes > Bacteria > Enterobacteria > Klebsiella)
Genes are placed on KEGG's reference pathway by orthology. The organism may not use every step.
Class: Metabolism > Amino acid metabolism

Phenylacetate degradation, phenylaxetate => acetyl-CoA/succinyl-CoA (module M00878, complete in this genome):
1) Phenylacetic acid => Phenylacetyl-CoA. ATP + Phenylacetic acid + CoA <=> AMP + Diphosphate + Phenylacetyl-CoA (R02539, EC 6.2.1.30). Catalysed by phenylacetate-CoA ligase: KPNIH32_12205.
2) Phenylacetyl-CoA => 2-(1,2-Epoxy-1,2-dihydrophenyl)acetyl-CoA. Phenylacetyl-CoA + Oxygen + NADPH + H+ <=> 2-(1,2-Epoxy-1,2-dihydrophenyl)acetyl-CoA + H2O + NADP+ (R09838, EC 1.14.13.149). Catalysed by ring-1,2-phenylacetyl-CoA epoxidase subunit PaaA: paaA (KPNIH32_12155); ring-1,2-phenylacetyl-CoA epoxidase subunit PaaB: paaB (KPNIH32_12160); ring-1,2-phenylacetyl-CoA epoxidase subunit PaaC: KPNIH32_12165; ring-1,2-phenylacetyl-CoA epoxidase subunit PaaD: KPNIH32_12170; ring-1,2-phenylacetyl-CoA epoxidase subunit PaaE: KPNIH32_12175.
3) 2-(1,2-Epoxy-1,2-dihydrophenyl)acetyl-CoA <=> 2-Oxepin-2(3H)-ylideneacetyl-CoA (R09837, EC 5.3.3.18). Catalysed by 2-(1,2-epoxy-1,2-dihydrophenyl)acetyl-CoA isomerase: KPNIH32_12185.
4) 2-Oxepin-2(3H)-ylideneacetyl-CoA => 3-Oxo-5,6-dehydrosuberyl-CoA semialdehyde. 2-Oxepin-2(3H)-ylideneacetyl-CoA + H2O <=> 3-Oxo-5,6-dehydrosuberyl-CoA semialdehyde (R09836, EC 3.3.2.12). Catalysed by oxepin-CoA hydrolase / 3-oxo-5,6-dehydrosuberyl-CoA semialdehyde dehydrogenase: KPNIH32_12150.
5) 3-Oxo-5,6-dehydrosuberyl-CoA semialdehyde => 3-Oxo-5,6-dehydrosuberyl-CoA. 3-Oxo-5,6-dehydrosuberyl-CoA semialdehyde + NADP+ + H2O <=> 3-Oxo-5,6-dehydrosuberyl-CoA + NADPH + H+ (R09820, EC 1.2.1.91). Catalysed by oxepin-CoA hydrolase / 3-oxo-5,6-dehydrosuberyl-CoA semialdehyde dehydrogenase: KPNIH32_12150.
6) 3-Oxo-5,6-dehydrosuberyl-CoA => 5-Carboxy-2-pentenoyl-CoA. 3-Oxo-5,6-dehydrosuberyl-CoA + CoA <=> 5-Carboxy-2-pentenoyl-CoA + Acetyl-CoA (R09839, EC 2.3.1.223). Catalysed by 3-oxo-5,6-didehydrosuberyl-CoA/3-oxoadipyl-CoA thiolase: KPNIH32_12200; 2-(1,2-epoxy-1,2-dihydrophenyl)acetyl-CoA isomerase: KPNIH32_12185.
7) 5-Carboxy-2-pentenoyl-CoA => (3S)-3-Hydroxyadipyl-CoA. 5-Carboxy-2-pentenoyl-CoA + H2O <=> (3S)-3-Hydroxyadipyl-CoA (R06942, EC 4.2.1.17). Catalysed by enoyl-CoA hydratase: KPNIH32_12180.
8) (3S)-3-Hydroxyadipyl-CoA => 3-Oxoadipyl-CoA. (3S)-3-Hydroxyadipyl-CoA + NAD+ <=> 3-Oxoadipyl-CoA + NADH + H+ (R06941, EC 1.1.1.157). Catalysed by 3-hydroxybutyryl-CoA dehydrogenase: KPNIH32_12190, KPNIH32_15350.
9) 3-Oxoadipyl-CoA => Succinyl-CoA. Succinyl-CoA + Acetyl-CoA <=> CoA + 3-Oxoadipyl-CoA (R00829, EC 2.3.1.174). Catalysed by 3-oxo-5,6-didehydrosuberyl-CoA/3-oxoadipyl-CoA thiolase: KPNIH32_12200.

Trans-cinnamate degradation, trans-cinnamate => acetyl-CoA (module M00545, complete in this genome):
1) trans-Cinnamate => cis-3-(3-Carboxyethenyl)-3,5-cyclohexadiene-1,2-diol. trans-Cinnamate + Oxygen + NADH + H+ <=> cis-3-(3-Carboxyethenyl)-3,5-cyclohexadiene-1,2-diol + NAD+ (R06783, EC 1.14.12.19). Catalysed by 3-phenylpropionate/trans-cinnamate dioxygenase ferredoxin reductase component: KPNIH32_23180.
2) cis-3-(3-Carboxyethenyl)-3,5-cyclohexadiene-1,2-diol => trans-2,3-Dihydroxycinnamate. Reaction R06785. No gene is listed for this step.
3) From the substrate of step 1: trans-Cinnamate => trans-3-Hydroxycinnamate. Reaction R06781. No gene is listed for this step.
4) trans-3-Hydroxycinnamate => trans-2,3-Dihydroxycinnamate. trans-3-Hydroxycinnamate + Oxygen + NADH + H+ <=> trans-2,3-Dihydroxycinnamate + H2O + NAD+ (R06787, EC 1.14.13.127). Catalysed by 3-(3-hydroxy-phenyl)propionate hydroxylase: mhpA (KPNIH32_15700).
5) trans-2,3-Dihydroxycinnamate => 2-Hydroxy-6-ketononatrienedioate. trans-2,3-Dihydroxycinnamate + Oxygen <=> 2-Hydroxy-6-ketononatrienedioate (R06788, EC 1.13.11.16). Catalysed by 2,3-dihydroxyphenylpropionate 1,2-dioxygenase: mhpB (KPNIH32_15695).
6) 2-Hydroxy-6-ketononatrienedioate => 2-Hydroxy-2,4-pentadienoate. 2-Hydroxy-6-ketononatrienedioate + H2O <=> 2-Hydroxy-2,4-pentadienoate + Fumarate (R06789, EC 3.7.1.14). Catalysed by 2-hydroxy-6-oxonona-2,4-dienedioate hydrolase: KPNIH32_15690.
7) 2-Hydroxy-2,4-pentadienoate => 4-Hydroxy-2-oxopentanoate. 2-Hydroxy-2,4-pentadienoate + H2O <=> 4-Hydroxy-2-oxopentanoate (R02601, EC 4.2.1.80). Catalysed by 2-keto-4-pentenoate hydratase: KPNIH32_15685.
8) 4-Hydroxy-2-oxopentanoate => Acetaldehyde. Acetaldehyde + Pyruvate <=> 4-Hydroxy-2-oxopentanoate (R00750, EC 4.1.3.39). Catalysed by 4-hydroxy 2-oxovalerate aldolase: KPNIH32_15675.
9) Acetaldehyde <=> Acetyl-CoA. Acetaldehyde + CoA + NAD+ <=> Acetyl-CoA + NADH + H+ (R00228, EC 1.2.1.10). Catalysed by acetaldehyde dehydrogenase: KPNIH32_15680.

Further reactions:
- 3-(2,3-Dihydroxyphenyl)propanoate => 2-Hydroxy-6-oxonona-2,4-diene-1,9-dioate. 3-(2,3-Dihydroxyphenyl)propanoate + Oxygen <=> 2-Hydroxy-6-oxonona-2,4-diene-1,9-dioate (R04376, EC 1.13.11.16). Catalysed by 2,3-dihydroxyphenylpropionate 1,2-dioxygenase: mhpB.
- 2-Hydroxy-6-oxonona-2,4-diene-1,9-dioate => Succinate + 2-Hydroxy-2,4-pentadienoate. 2-Hydroxy-2,4-pentadienoate + Succinate <=> 2-Hydroxy-6-oxonona-2,4-diene-1,9-dioate + H2O (R02603, EC 3.7.1.14). Catalysed by 2-hydroxy-6-oxonona-2,4-dienedioate hydrolase: KPNIH32_15690.
- 3-(3-Hydroxyphenyl)propanoic acid => 3-(2,3-Dihydroxyphenyl)propanoate. 3-(3-Hydroxyphenyl)propanoic acid + Oxygen + NADH + H+ <=> 3-(2,3-Dihydroxyphenyl)propanoate + H2O + NAD+ (R06786, EC 1.14.13.127). Catalysed by 3-(3-hydroxy-phenyl)propionate hydroxylase: mhpA.
- Phenylpropanoate => cis-3-(Carboxy-ethyl)-3,5-cyclo-hexadiene-1,2-diol. Phenylpropanoate + Oxygen + NADH + H+ <=> cis-3-(Carboxy-ethyl)-3,5-cyclo-hexadiene-1,2-diol + NAD+ (R06782, EC 1.14.12.19). Catalysed by 3-phenylpropionate/trans-cinnamate dioxygenase ferredoxin reductase component: KPNIH32_23180.
- Phenylacetyl-CoA => Phenylacetic acid. Phenylacetyl-CoA + H2O <=> Phenylacetic acid + CoA (R09840, EC 3.1.2.-). Catalysed by acyl-CoA thioesterase: KPNIH32_12195.
- Phenyllactate <=> Phenylpyruvate. Phenyllactate + NAD+ <=> Phenylpyruvate + NADH + H+ (R01370, EC 1.1.1.237). Catalysed by hydroxycarboxylate dehydrogenase B: KPNIH32_15530.
- Phenylpyruvate <=> L-Phenylalanine. L-Phenylalanine + 2-Oxoglutarate <=> Phenylpyruvate + L-Glutamate (R00694, EC 2.6.1.1, 2.6.1.57, 2.6.1.9). Catalysed by aspartate aminotransferase: KPNIH32_09550; histidinol-phosphate aminotransferase: KPNIH32_18205; aromatic-amino-acid transaminase: KPNIH32_01540, KPNIH32_12015.
- D-Phenylalanine => Phenylpyruvate. D-Phenylalanine + H2O + Quinone <=> Phenylpyruvate + Ammonia + Hydroquinone (R01374, EC 1.4.5.1). Catalysed by D-amino-acid dehydrogenase: KPNIH32_15985, KPNIH32_16725.
- Phenylacetaldehyde <=> Phenylacetic acid. Phenylacetaldehyde + NAD+ + H2O <=> Phenylacetic acid + NADH + H+ (R02536, EC 1.2.1.39). Catalysed by phenylacetaldehyde dehydrogenase: KPNIH32_07090, KPNIH32_12130.
- L-Phenylalanine => N-Acetyl-L-phenylalanine. Acetyl-CoA + L-Phenylalanine <=> CoA + N-Acetyl-L-phenylalanine (R00693, EC 2.3.1.53). Catalysed by L-phenylalanine/L-methionine N-acetyltransferase: KPNIH32_25880.
- L-Phenylalanine => 2-Phenylacetamide. L-Phenylalanine + Oxygen <=> 2-Phenylacetamide + CO2 (R00698, EC 1.11.1.21). Catalysed by catalase-peroxidase: KPNIH32_14145.
- Phenethylamine <=> Phenylacetaldehyde. Phenethylamine + Oxygen + H2O <=> Phenylacetaldehyde + Ammonia + Hydrogen peroxide (R02613, EC 1.4.3.21). Catalysed by primary-amine oxidase: tynA (KPNIH32_12145).
- Phenyllactate <=> Phenylpyruvate. Phenyllactate + NADP+ <=> Phenylpyruvate + NADPH + H+ (R01371, EC 1.1.1.237). Catalysed by hydroxycarboxylate dehydrogenase B: KPNIH32_15530.
- Phenylethyl alcohol <=> Phenylacetaldehyde. Phenylethyl alcohol + NAD+ <=> Phenylacetaldehyde + NADH + H+ (R02611, EC 1.1.1.90). Catalysed by aryl-alcohol dehydrogenase: KPNIH32_14800.

Modules complete in this genome:
- Trans-cinnamate degradation, trans-cinnamate => acetyl-CoA (M00545)
- Phenylacetate degradation, phenylaxetate => acetyl-CoA/succinyl-CoA (M00878)
